SGB_006 (petemeng/metagenomics-best-practices), a genome-scale metabolic model of an organism or community that the file does not name: subsystems with one or two reactions (part 1 of 4)

- H2O + PPi -> 2 Phosphate + H+ in the cytosol. diphosphate phosphohydrolase (EC 3.6.1.1), encoded by SGB_006__k141_14946_3.
- H2O + Triphosphate -> PPi + Phosphate + H+ in the cytosol. Triphosphate phosphohydrolase (EC 3.6.1.1), encoded by SGB_006__k141_14946_3.
Subsystem: PPI-HYD

- H+ + Pyruvate + TPP -> CO2 + 2-Hydroxyethyl-ThPP in the cytosol. pyruvate:thiamin diphosphate acetaldehydetransferase (decarboxylating) (EC 1.2.4.1), encoded by (SGB_006__k141_16279_8 or SGB_006__k141_52449_2) and (SGB_006__k141_17799_2 or SGB_006__k141_53500_1).
- H+ + 4MOP -> CO2 + 3-Methylbutanal in the cytosol. 4-Methyl-2-oxopentanoate decarboxylase (EC 4.1.1.72), no gene assigned.
Subsystem: pyruvate fermentation to acetoin III

- 2 Cytochrome c3+ + 2 H2S2O3 -> 2 H+ + 2 Cytochrome c2+ + Tetrathionate in the cytosol. Thiosulfate:ferricytochrome-c oxidoreductase (EC 1.8.2.2), encoded by SGB_006__k141_20208_8 or SGB_006__k141_40473_5.
- 3 H+ + 3 NADPH + Sulfite -> 3 H2O + 3 NADP + H2S in the cytosol. hydrogen-sulfide:NADP+ oxidoreductase (EC 1.8.1.2), encoded by (SGB_006__k141_29280_5 and SGB_006__k141_29280_6) or SGB_006__k141_20208_8 or SGB_006__k141_40473_5.
Subsystem: thiosulfate oxidation I (to tetrathionate)

- 2 5-Aminolevulinate -> 2 H2O + H+ + Porphobilinogen in the cytosol. 5-aminolevulinate hydro-lyase (adding 5-aminolevulinate and cyclizing; porphobilinogen-forming) (EC 4.2.1.24), encoded by SGB_006__k141_14574_4 or SGB_006__k141_5663_2.
Subsystem: tetrapyrrole biosynthesis II (from glycine)

- H2O + ATP -> Phosphate + H+ + ADP in the cytosol. ATP phosphohydrolase (protein-secreting) (EC 7.1.2.2), encoded by SGB_006__k141_19014_5 or SGB_006__k141_14579_5 or SGB_006__k141_47639_6.
- Phosphate [cytosol] + H+ [cytosol] + ADP [cytosol] + 4 Na+ [extracellular space] -> H2O [cytosol] + ATP [cytosol] + 4 Na+ [cytosol]. Na+ F1FO ATP synthase (EC 7.2.2.1), encoded by SGB_006__k141_19014_5.
Subsystem: NA-F0F1ATPSYN

- H2O + ATP -> Phosphate + H+ + ADP in the cytosol. ATP phosphohydrolase (protein-secreting) (EC 7.1.2.2), encoded by SGB_006__k141_19014_5 or SGB_006__k141_14579_5 or SGB_006__k141_47639_6.
- H2O [cytosol] + ATP [cytosol] + Phosphate [extracellular space] -> 2 Phosphate [cytosol] + H+ [cytosol] + ADP [cytosol]. phosphate-transporting ATPase (EC 7.3.2.1), encoded by SGB_006__k141_47463_2 or SGB_006__k141_48714_2 or SGB_006__k141_50291_2 or SGB_006__k141_56210_2.
Subsystem: PI-ABC-TRANS

- H2O + ATP -> Phosphate + H+ + ADP in the cytosol. ATP phosphohydrolase (protein-secreting) (EC 7.1.2.2), encoded by SGB_006__k141_19014_5 or SGB_006__k141_14579_5 or SGB_006__k141_47639_6.
Subsystem: arsenate detoxification III (mycothiol)

- H2O + ATP -> Phosphate + H+ + ADP in the cytosol. ATP phosphohydrolase (protein-secreting) (EC 7.1.2.2), encoded by SGB_006__k141_19014_5 or SGB_006__k141_14579_5 or SGB_006__k141_47639_6.
- H2O + UDP-N-acetylglucosamine -> UDP + N-Acetyl-D-mannosamine in the cytosol. UDP-N-acetyl-D-glucosamine 2-epimerase (EC 3.2.1.183), encoded by SGB_006__k141_12829_2.
Subsystem: poly(ribitol phosphate) wall teichoic acid biosynthesis I (B. subtilis)

- H2O + ATP -> Phosphate + H+ + ADP in the cytosol. ATP phosphohydrolase (protein-secreting) (EC 7.1.2.2), encoded by SGB_006__k141_19014_5 or SGB_006__k141_14579_5 or SGB_006__k141_47639_6.
- H2O + UDP-N-acetylglucosamine -> UDP + N-Acetyl-D-mannosamine in the cytosol. UDP-N-acetyl-D-glucosamine 2-epimerase (EC 3.2.1.183), encoded by SGB_006__k141_12829_2.
Subsystem: poly(ribitol phosphate) wall teichoic acid biosynthesis II (S. aureus)

- H2O + ATP -> Phosphate + H+ + ADP in the cytosol. ATP phosphohydrolase (protein-secreting) (EC 7.1.2.2), encoded by SGB_006__k141_19014_5 or SGB_006__k141_14579_5 or SGB_006__k141_47639_6.
- H2O + UDP-N-acetylglucosamine -> UDP + N-Acetyl-D-mannosamine in the cytosol. UDP-N-acetyl-D-glucosamine 2-epimerase (EC 3.2.1.183), encoded by SGB_006__k141_12829_2.
Subsystem: poly(3-O-beta-D-glucopyranosyl-N-acetylgalactosamine 1-phosphate) wall teichoic acid biosynthesis

- H2O + ATP -> Phosphate + H+ + ADP in the cytosol. ATP phosphohydrolase (protein-secreting) (EC 7.1.2.2), encoded by SGB_006__k141_19014_5 or SGB_006__k141_14579_5 or SGB_006__k141_47639_6.
Subsystem: arsenate detoxification II

- H2O + ATP -> Phosphate + H+ + ADP in the cytosol. ATP phosphohydrolase (protein-secreting) (EC 7.1.2.2), encoded by SGB_006__k141_19014_5 or SGB_006__k141_14579_5 or SGB_006__k141_47639_6.
- H2O [cytosol] + ATP [cytosol] + Molybdate [extracellular space] -> Phosphate [cytosol] + H+ [cytosol] + ADP [cytosol] + Molybdate [cytosol]. ATP phosphohydrolase (molybdate-importing) (EC 7.3.2.5), encoded by SGB_006__k141_22996_2 or SGB_006__k141_45318_2.
Subsystem: molybdenum cofactor biosynthesis

- H2O + ATP -> Phosphate + H+ + ADP in the cytosol. ATP phosphohydrolase (protein-secreting) (EC 7.1.2.2), encoded by SGB_006__k141_19014_5 or SGB_006__k141_14579_5 or SGB_006__k141_47639_6.
Subsystem: roxarsone degradation I

- H2O + ATP -> Phosphate + H+ + ADP in the cytosol. ATP phosphohydrolase (protein-secreting) (EC 7.1.2.2), encoded by SGB_006__k141_19014_5 or SGB_006__k141_14579_5 or SGB_006__k141_47639_6.
- H2O [cytosol] + ATP [cytosol] + Phosphate [extracellular space] -> 2 Phosphate [cytosol] + H+ [cytosol] + ADP [cytosol]. phosphate-transporting ATPase (EC 7.3.2.1), encoded by SGB_006__k141_47463_2 or SGB_006__k141_48714_2 or SGB_006__k141_50291_2 or SGB_006__k141_56210_2.
Subsystem: arsenate detoxification I

- H2O + ATP -> Phosphate + H+ + ADP in the cytosol. ATP phosphohydrolase (protein-secreting) (EC 7.1.2.2), encoded by SGB_006__k141_19014_5 or SGB_006__k141_14579_5 or SGB_006__k141_47639_6.
Subsystem: PWY-8421

- H2O + ATP -> Phosphate + H+ + ADP in the cytosol. ATP phosphohydrolase (protein-secreting) (EC 7.1.2.2), encoded by SGB_006__k141_19014_5 or SGB_006__k141_14579_5 or SGB_006__k141_47639_6.
Subsystem: PWY-8422

- H2O + ATP -> Phosphate + H+ + ADP in the cytosol. ATP phosphohydrolase (protein-secreting) (EC 7.1.2.2), encoded by SGB_006__k141_19014_5 or SGB_006__k141_14579_5 or SGB_006__k141_47639_6.
Subsystem: PWY-8423

- H2O + ATP -> Phosphate + H+ + ADP in the cytosol. ATP phosphohydrolase (protein-secreting) (EC 7.1.2.2), encoded by SGB_006__k141_19014_5 or SGB_006__k141_14579_5 or SGB_006__k141_47639_6.
Subsystem: PWY2B4Q-9

- H2O + ATP -> Phosphate + H+ + ADP in the cytosol. ATP phosphohydrolase (protein-secreting) (EC 7.1.2.2), encoded by SGB_006__k141_19014_5 or SGB_006__k141_14579_5 or SGB_006__k141_47639_6.
- H2O + UDP-N-acetylglucosamine -> UDP + N-Acetyl-D-mannosamine in the cytosol. UDP-N-acetyl-D-glucosamine 2-epimerase (EC 3.2.1.183), encoded by SGB_006__k141_12829_2.
Subsystem: poly(glycerol phosphate) wall teichoic acid biosynthesis

- H+ + H2CO3 <-> H2O + CO2 in the cytosol. carbonate hydro-lyase (carbon-dioxide-forming) (EC 4.2.1.1), encoded by SGB_006__k141_15751_1.
Subsystem: cyanate degradation

- H+ + H2CO3 <-> H2O + CO2 in the cytosol. carbonate hydro-lyase (carbon-dioxide-forming) (EC 4.2.1.1), encoded by SGB_006__k141_15751_1.
Subsystem: H2CO3-ANHYDRASE

- H+ + H2CO3 <-> H2O + CO2 in the cytosol. carbonate hydro-lyase (carbon-dioxide-forming) (EC 4.2.1.1), encoded by SGB_006__k141_15751_1.
Subsystem: CO2 fixation into oxaloacetate (anaplerotic)

- ATP + Nicotinamide ribonucleotide <-> PPi + NAD in the cytosol. ATP:nicotinamide-nucleotide adenylyltransferase (EC 2.7.7.18), encoded by SGB_006__k141_3439_6.
- ATP + Nicotinate ribonucleotide <-> PPi + Deamido-NAD in the cytosol. ATP:nicotinamide-nucleotide adenylyltransferase (EC 2.7.7.18), encoded by SGB_006__k141_3439_6.
Subsystem: NAD biosynthesis III (from nicotinamide)

- ATP + Nicotinamide ribonucleotide <-> PPi + NAD in the cytosol. ATP:nicotinamide-nucleotide adenylyltransferase (EC 2.7.7.18), encoded by SGB_006__k141_3439_6.
- ATP + Nicotinate ribonucleotide <-> PPi + Deamido-NAD in the cytosol. ATP:nicotinamide-nucleotide adenylyltransferase (EC 2.7.7.18), encoded by SGB_006__k141_3439_6.
Subsystem: NAD salvage pathway IV (from nicotinamide riboside)

- H2O + CO2 + 2 ATP + NH3 -> Phosphate + 3 H+ + 2 ADP + Carbamoylphosphate in the cytosol. Carbon-dioxide:ammonia ligase (ADP-forming,carbamate-phosphorylating) (EC 6.3.4.16), encoded by SGB_006__k141_7736_4.
Subsystem: guadinomine B biosynthesis

- Riboflavin + ATP -> H+ + ADP + FMN in the cytosol. ATP:riboflavin 5'-phosphotransferase (EC 2.7.1.26), encoded by SGB_006__k141_41879_5.
- ATP + FMN <-> PPi + FAD in the cytosol. ATP:FMN adenylyltransferase (EC 2.7.7.2), encoded by SGB_006__k141_41879_5.
Subsystem: flavin biosynthesis IV (mammalian)

- H2O + ATP + L-Methionine -> PPi + Phosphate + H+ + S-Adenosyl-L-methionine in the cytosol. ATP:L-methionine S-adenosyltransferase (EC 2.5.1.6), encoded by SGB_006__k141_43788_2.
- H2O + ATP + Selenomethionine -> PPi + Phosphate + H+ + Se-Adenosylselenomethionine in the cytosol. ATP:L-selenomethione S-adenosyltransferase (EC 2.5.1.6), encoded by SGB_006__k141_43788_2.
Subsystem: L-methionine degradation I (to L-homocysteine)

- H2O + ATP + L-Methionine -> PPi + Phosphate + H+ + S-Adenosyl-L-methionine in the cytosol. ATP:L-methionine S-adenosyltransferase (EC 2.5.1.6), encoded by SGB_006__k141_43788_2.
- H2O + ATP + Selenomethionine -> PPi + Phosphate + H+ + Se-Adenosylselenomethionine in the cytosol. ATP:L-selenomethione S-adenosyltransferase (EC 2.5.1.6), encoded by SGB_006__k141_43788_2.
Subsystem: S-adenosyl-L-methionine biosynthesis

- H2O + AMP -> ribose-5-phosphate + Adenine in the cytosol. AMP phosphoribohydrolase (EC 3.2.2.4), encoded by SGB_006__k141_35831_2.
- H2O + AMP -> Adenine + alpha-D-Ribose 5-phosphate in the cytosol. AMP phosphoribohydrolase (EC 3.2.2.4), encoded by SGB_006__k141_35831_2.
Subsystem: adenosine nucleotides degradation III

- ATP + Adenosine -> H+ + ADP + AMP in the cytosol. ATP:adenosine 5'-phosphotransferase (EC 2.7.1.74), no gene assigned.
Subsystem: adenine and adenosine salvage VI

- H2O + NAD + 2-Oxopropanal -> 2 H+ + Pyruvate + NADH in the cytosol. Pyruvaldehyde:NAD+ oxidoreductase (EC 1.2.1.22), encoded by SGB_006__k141_14579_1 or SGB_006__k141_37182_3 or SGB_006__k141_39141_5 or SGB_006__k141_42288_2.
Subsystem: methylglyoxal degradation VII

- H2O + NAD + 2-Oxopropanal -> 2 H+ + Pyruvate + NADH in the cytosol. Pyruvaldehyde:NAD+ oxidoreductase (EC 1.2.1.22), encoded by SGB_006__k141_14579_1 or SGB_006__k141_37182_3 or SGB_006__k141_39141_5 or SGB_006__k141_42288_2.
- H2O + NAD + L-Lactaldehyde -> 2 H+ + NADH + L-Lactate in the cytosol. (S)-lactaldehyde:NAD+ oxidoreductase (EC 1.2.1.21), encoded by SGB_006__k141_14579_1 or SGB_006__k141_37182_3 or SGB_006__k141_39141_5 or SGB_006__k141_42288_2.
Subsystem: L-rhamnose degradation II

- H2O + NAD + 2-Oxopropanal -> 2 H+ + Pyruvate + NADH in the cytosol. Pyruvaldehyde:NAD+ oxidoreductase (EC 1.2.1.22), encoded by SGB_006__k141_14579_1 or SGB_006__k141_37182_3 or SGB_006__k141_39141_5 or SGB_006__k141_42288_2.
- H2O + NAD + L-Lactaldehyde -> 2 H+ + NADH + L-Lactate in the cytosol. (S)-lactaldehyde:NAD+ oxidoreductase (EC 1.2.1.21), encoded by SGB_006__k141_14579_1 or SGB_006__k141_37182_3 or SGB_006__k141_39141_5 or SGB_006__k141_42288_2.
Subsystem: L-lactaldehyde degradation (aerobic)

- Pyruvate + CoA -> Acetyl-CoA + Formate in the cytosol. Acetyl-CoA:formate C-acetyltransferase (EC 2.3.1.54), encoded by SGB_006__k141_15691_6.
- CoA + 2-Oxobutyrate -> Formate + Propionyl-CoA in the cytosol. propanoyl-CoA:formate C-propanoyltransferase (EC 2.3.1.-, 2.3.1.54), encoded by SGB_006__k141_15691_6.
Subsystem: reductive monocarboxylic acid cycle

- NAD + L-Malate -> CO2 + Pyruvate + NADH in the cytosol. (S)-malate:NAD+ oxidoreductase (decarboxylating) (EC 1.1.1.38), encoded by SGB_006__k141_12191_13 or SGB_006__k141_3894_7.
- H+ + Oxaloacetate -> CO2 + Pyruvate in the cytosol. oxaloacetate carboxy-lyase (pyruvate-forming) (EC 1.1.1.38), encoded by SGB_006__k141_12191_13 or SGB_006__k141_14946_10 or SGB_006__k141_33522_3 or SGB_006__k141_3894_7 or SGB_006__k141_41651_2 or SGB_006__k141_901_4.
Subsystem: L-malate degradation II

- L-Serine -> Pyruvate + NH3 in the cytosol. L-serine ammonia-lyase (EC 4.3.1.19), encoded by SGB_006__k141_36173_3.
- H2O + 2-iminiopropanoate -> Pyruvate + NH3 in the cytosol. 2-iminopropanoate deaminase (EC 3.5.99.10), no gene assigned.
Subsystem: L-serine degradation

- NAD + CoA + Acetaldehyde <-> H+ + NADH + Acetyl-CoA in the cytosol. acetaldehyde:NAD+ oxidoreductase (CoA-acetylating) (EC 1.2.1.10), encoded by SGB_006__k141_11288_1.
- NAD + CoA + Butanal <-> H+ + NADH + Butyryl-CoA in the cytosol. butanal:NAD+ oxidoreductase (CoA-acylating) (EC 1.2.1.10), encoded by SGB_006__k141_11288_1.
Subsystem: 2-aminoethylphosphonate degradation I

- NAD + CoA + Acetaldehyde <-> H+ + NADH + Acetyl-CoA in the cytosol. acetaldehyde:NAD+ oxidoreductase (CoA-acetylating) (EC 1.2.1.10), encoded by SGB_006__k141_11288_1.
- NAD + CoA + Butanal <-> H+ + NADH + Butyryl-CoA in the cytosol. butanal:NAD+ oxidoreductase (CoA-acylating) (EC 1.2.1.10), encoded by SGB_006__k141_11288_1.
Subsystem: 2-hydroxypenta-2,4-dienoate degradation

- NAD + CoA + Acetaldehyde <-> H+ + NADH + Acetyl-CoA in the cytosol. acetaldehyde:NAD+ oxidoreductase (CoA-acetylating) (EC 1.2.1.10), encoded by SGB_006__k141_11288_1.
- NAD + CoA + Butanal <-> H+ + NADH + Butyryl-CoA in the cytosol. butanal:NAD+ oxidoreductase (CoA-acylating) (EC 1.2.1.10), encoded by SGB_006__k141_11288_1.
Subsystem: triethylamine degradation

- NAD + CoA + Acetaldehyde <-> H+ + NADH + Acetyl-CoA in the cytosol. acetaldehyde:NAD+ oxidoreductase (CoA-acetylating) (EC 1.2.1.10), encoded by SGB_006__k141_11288_1.
- NAD + CoA + Butanal <-> H+ + NADH + Butyryl-CoA in the cytosol. butanal:NAD+ oxidoreductase (CoA-acylating) (EC 1.2.1.10), encoded by SGB_006__k141_11288_1.
Subsystem: sulfoacetaldehyde degradation IV

- ATP + CoA + Acetate <-> Phosphate + ADP + Acetyl-CoA in the cytosol. Acetate:CoA ligase (ADP-forming) (EC 6.2.1.13), encoded by SGB_006__k141_30063_2.
- ATP + CoA + Propionate <-> Phosphate + ADP + Propionyl-CoA in the cytosol. Propanoate:CoA ligase (ADP-forming) (EC 6.2.1.13), encoded by SGB_006__k141_30063_2.
Subsystem: acetate and ATP formation from acetyl-CoA II

- Phosphate + Acetyl-CoA <-> CoA + Acetylphosphate in the cytosol. acetyl-CoA:phosphate acetyltransferase (EC 2.3.1.8), encoded by SGB_006__k141_15691_2.
Subsystem: sulfoacetaldehyde degradation I

- Phosphate + Acetyl-CoA <-> CoA + Acetylphosphate in the cytosol. acetyl-CoA:phosphate acetyltransferase (EC 2.3.1.8), encoded by SGB_006__k141_15691_2.
Subsystem: sulfolactate degradation II

- H2O + NAD + L-Glutamate <-> H+ + NADH + NH3 + 2-Oxoglutarate in the cytosol. L-Glutamate:NAD+ oxidoreductase (deaminating) (EC 1.4.1.2), encoded by SGB_006__k141_22098_3.
Subsystem: L-glutamate degradation I

- H2O + NAD + L-Glutamate <-> H+ + NADH + NH3 + 2-Oxoglutarate in the cytosol. L-Glutamate:NAD+ oxidoreductase (deaminating) (EC 1.4.1.2), encoded by SGB_006__k141_22098_3.
- H2O + NADP + L-Glutamate <-> H+ + NADPH + NH3 + 2-Oxoglutarate in the cytosol. L-Glutamate:NADP+ oxidoreductase (deaminating) (EC 1.4.1.3, 1.4.1.4), encoded by (SGB_006__k141_10134_5 or SGB_006__k141_44908_5) and SGB_006__k141_42138_3.
Subsystem: L-glutamate biosynthesis II

- H2O + NAD + L-Glutamate <-> H+ + NADH + NH3 + 2-Oxoglutarate in the cytosol. L-Glutamate:NAD+ oxidoreductase (deaminating) (EC 1.4.1.2), encoded by SGB_006__k141_22098_3.
- H2O + NADP + L-Glutamate <-> H+ + NADPH + NH3 + 2-Oxoglutarate in the cytosol. L-Glutamate:NADP+ oxidoreductase (deaminating) (EC 1.4.1.3, 1.4.1.4), encoded by (SGB_006__k141_10134_5 or SGB_006__k141_44908_5) and SGB_006__k141_42138_3.
Subsystem: L-glutamate degradation X

- H2O + NAD + L-Glutamate <-> H+ + NADH + NH3 + 2-Oxoglutarate in the cytosol. L-Glutamate:NAD+ oxidoreductase (deaminating) (EC 1.4.1.2), encoded by SGB_006__k141_22098_3.
Subsystem: ethene biosynthesis IV (engineered)

- H2O + NADP + L-Glutamate <-> H+ + NADPH + NH3 + 2-Oxoglutarate in the cytosol. L-Glutamate:NADP+ oxidoreductase (deaminating) (EC 1.4.1.3, 1.4.1.4), encoded by (SGB_006__k141_10134_5 or SGB_006__k141_44908_5) and SGB_006__k141_42138_3.
Subsystem: L-glutamine degradation II

- H2O + NADP + L-Glutamate <-> H+ + NADPH + NH3 + 2-Oxoglutarate in the cytosol. L-Glutamate:NADP+ oxidoreductase (deaminating) (EC 1.4.1.3, 1.4.1.4), encoded by (SGB_006__k141_10134_5 or SGB_006__k141_44908_5) and SGB_006__k141_42138_3.
Subsystem: L-glutamate biosynthesis III

- 2 H2O + ATP + 5-Oxoproline -> Phosphate + H+ + ADP + L-Glutamate in the cytosol. 5-oxo-L-proline amidohydrolase (ATP-hydrolysing) (EC 3.5.2.9), encoded by SGB_006__k141_19014_30.
Subsystem: 5-oxo-L-proline metabolism

- 2-Oxoglutarate + L-Alanine <-> Pyruvate + L-Glutamate in the cytosol. L-Alanine:2-oxoglutarate aminotransferase (EC 2.6.1.2), encoded by SGB_006__k141_8380_3.
Subsystem: L-alanine biosynthesis II

- 2-Oxoglutarate + L-Alanine <-> Pyruvate + L-Glutamate in the cytosol. L-Alanine:2-oxoglutarate aminotransferase (EC 2.6.1.2), encoded by SGB_006__k141_8380_3.
Subsystem: PWY-8189

- H2O + NADP + 2,5-Dioxopentanoate <-> 2 H+ + NADPH + 2-Oxoglutarate in the cytosol. 2,5-dioxopentanoate:NADP+ 5-oxidoreductase (EC 1.2.1.3), encoded by SGB_006__k141_11288_1 or SGB_006__k141_14579_1 or SGB_006__k141_28413_9 or SGB_006__k141_37182_3 or SGB_006__k141_39141_5 or SGB_006__k141_42288_2 or SGB_006__k141_51712_3.
Subsystem: trans-4-hydroxy-L-proline degradation II

- H2O + NADP + 2,5-Dioxopentanoate <-> 2 H+ + NADPH + 2-Oxoglutarate in the cytosol. 2,5-dioxopentanoate:NADP+ 5-oxidoreductase (EC 1.2.1.3), encoded by SGB_006__k141_11288_1 or SGB_006__k141_14579_1 or SGB_006__k141_28413_9 or SGB_006__k141_37182_3 or SGB_006__k141_39141_5 or SGB_006__k141_42288_2 or SGB_006__k141_51712_3.
- L-Arabinonate -> H2O + 2-Dehydro-3-deoxy-L-pentonate in the cytosol. L-Arabinonate hydro-lyase (EC 4.2.1.25), encoded by SGB_006__k141_46471_1.
Subsystem: L-arabinose degradation III

- H2O + NADP + 2,5-Dioxopentanoate <-> 2 H+ + NADPH + 2-Oxoglutarate in the cytosol. 2,5-dioxopentanoate:NADP+ 5-oxidoreductase (EC 1.2.1.3), encoded by SGB_006__k141_11288_1 or SGB_006__k141_14579_1 or SGB_006__k141_28413_9 or SGB_006__k141_37182_3 or SGB_006__k141_39141_5 or SGB_006__k141_42288_2 or SGB_006__k141_51712_3.
Subsystem: D-galacturonate degradation II

- H2O + NADP + 2,5-Dioxopentanoate <-> 2 H+ + NADPH + 2-Oxoglutarate in the cytosol. 2,5-dioxopentanoate:NADP+ 5-oxidoreductase (EC 1.2.1.3), encoded by SGB_006__k141_11288_1 or SGB_006__k141_14579_1 or SGB_006__k141_28413_9 or SGB_006__k141_37182_3 or SGB_006__k141_39141_5 or SGB_006__k141_42288_2 or SGB_006__k141_51712_3.
Subsystem: D-galactarate degradation II

- H2O + NADP + 2,5-Dioxopentanoate <-> 2 H+ + NADPH + 2-Oxoglutarate in the cytosol. 2,5-dioxopentanoate:NADP+ 5-oxidoreductase (EC 1.2.1.3), encoded by SGB_006__k141_11288_1 or SGB_006__k141_14579_1 or SGB_006__k141_28413_9 or SGB_006__k141_37182_3 or SGB_006__k141_39141_5 or SGB_006__k141_42288_2 or SGB_006__k141_51712_3.
Subsystem: D-glucarate degradation II

- H2O + NADP + 2,5-Dioxopentanoate <-> 2 H+ + NADPH + 2-Oxoglutarate in the cytosol. 2,5-dioxopentanoate:NADP+ 5-oxidoreductase (EC 1.2.1.3), encoded by SGB_006__k141_11288_1 or SGB_006__k141_14579_1 or SGB_006__k141_28413_9 or SGB_006__k141_37182_3 or SGB_006__k141_39141_5 or SGB_006__k141_42288_2 or SGB_006__k141_51712_3.
Subsystem: D-glucuronate degradation II

- H2O + NADP + 2,5-Dioxopentanoate <-> 2 H+ + NADPH + 2-Oxoglutarate in the cytosol. 2,5-dioxopentanoate:NADP+ 5-oxidoreductase (EC 1.2.1.3), encoded by SGB_006__k141_11288_1 or SGB_006__k141_14579_1 or SGB_006__k141_28413_9 or SGB_006__k141_37182_3 or SGB_006__k141_39141_5 or SGB_006__k141_42288_2 or SGB_006__k141_51712_3.
Subsystem: L-lyxonate degradation

- 2 H+ + O2 + Oxalate -> 2 CO2 + H2O2 in the cytosol. oxalate:oxygen oxidoreductase (EC 1.2.3.4), encoded by SGB_006__k141_19014_3 or SGB_006__k141_4179_3.
Subsystem: oxalate degradation IV

- H2O + 2 NAD + UDP-glucose <-> 3 H+ + 2 NADH + UDPglucuronate in the cytosol. UDP-glucose:NAD+ 6-oxidoreductase (EC 1.1.1.22), encoded by SGB_006__k141_25713_2 or SGB_006__k141_51171_2.
Subsystem: UDP-alpha-D-glucuronate biosynthesis (from UDP-glucose)

- H2O + 2 NAD + UDP-glucose <-> 3 H+ + 2 NADH + UDPglucuronate in the cytosol. UDP-glucose:NAD+ 6-oxidoreductase (EC 1.1.1.22), encoded by SGB_006__k141_25713_2 or SGB_006__k141_51171_2.
- UDP-N-acetylglucosamine <-> UDP-N-acetyl-D-galactosamine in the cytosol. UDP-N-acetyl-D-glucosamine 4-epimerase (EC 5.1.3.2), encoded by SGB_006__k141_19013_2 or SGB_006__k141_31911_3 or SGB_006__k141_42715_3.
Subsystem: teichuronic acid biosynthesis (B. subtilis 168)

- ATP + Acetate <-> ADP + Acetylphosphate in the cytosol. ATP:acetate phosphotransferase (EC 2.7.2.1), encoded by SGB_006__k141_15691_3 or SGB_006__k141_47639_2.
- ATP + Propionate <-> ADP + Propionyl phosphate in the cytosol. ATP:propanoate phosphotransferase (EC 2.7.2.15, 2.7.2.1), encoded by SGB_006__k141_15691_3 or SGB_006__k141_47639_2.
Subsystem: glycine degradation (Stickland reaction)

- L-Alanine + Glyoxalate -> Pyruvate + Glycine in the cytosol. L-Alanine:glyoxylate aminotransferase (EC 2.6.1.44), encoded by SGB_006__k141_41137_4 or SGB_006__k141_44024_5 or SGB_006__k141_51295_2 or SGB_006__k141_51712_2.
Subsystem: glycine biosynthesis III

- H2O + NAD + L-Alanine -> H+ + Pyruvate + NADH + NH3 in the cytosol. L-Alanine:NAD+ oxidoreductase (deaminating) (EC 1.4.1.1), encoded by SGB_006__k141_44956_3.
Subsystem: L-alanine degradation IV

- H2O + UDP-N-acetylglucosamine -> UDP + N-Acetyl-D-mannosamine in the cytosol. UDP-N-acetyl-D-glucosamine 2-epimerase (EC 3.2.1.183), encoded by SGB_006__k141_12829_2.
Subsystem: CMP-N-acetylneuraminate biosynthesis II (bacteria)

- H2O + UDP-N-acetylglucosamine -> UDP + N-Acetyl-D-mannosamine in the cytosol. UDP-N-acetyl-D-glucosamine 2-epimerase (EC 3.2.1.183), encoded by SGB_006__k141_12829_2.
Subsystem: UDP-N-acetyl-alpha-D-mannosaminouronate biosynthesis

- H2O + UDP-N-acetylglucosamine -> UDP + N-Acetyl-D-mannosamine in the cytosol. UDP-N-acetyl-D-glucosamine 2-epimerase (EC 3.2.1.183), encoded by SGB_006__k141_12829_2.
Subsystem: Salmonella enterica serotype O:54 O antigen biosynthesis

- H2O + UDP-N-acetylglucosamine -> UDP + N-Acetyl-D-mannosamine in the cytosol. UDP-N-acetyl-D-glucosamine 2-epimerase (EC 3.2.1.183), encoded by SGB_006__k141_12829_2.
Subsystem: Escherichia coli serotype O:85/Salmonella enterica serotype O:17 O antigen biosynthesis

- H2O + UDP-N-acetylglucosamine -> UDP + N-Acetyl-D-mannosamine in the cytosol. UDP-N-acetyl-D-glucosamine 2-epimerase (EC 3.2.1.183), encoded by SGB_006__k141_12829_2.
Subsystem: Escherichia coli serotype O:1B/Salmonella enterica serotype O:42 O antigen biosynthesis

- UDP-N-acetylglucosamine <-> UDP-N-acetyl-D-galactosamine in the cytosol. UDP-N-acetyl-D-glucosamine 4-epimerase (EC 5.1.3.2), encoded by SGB_006__k141_19013_2 or SGB_006__k141_31911_3 or SGB_006__k141_42715_3.
Subsystem: UDP-N-acetyl-D-galactosamine biosynthesis I

- 3 H2O + GTP -> PPi + 3 H+ + Formate + 2,5-Diamino-6-(5'-phosphoribosylamino)-4-pyrimidineone in the cytosol. GTP 7,8-8,9-dihydrolase (diphosphate-forming) (EC 3.5.4.25), encoded by SGB_006__k141_21668_5 or SGB_006__k141_33444_4.
- Dihydroneopterin -> Glycolaldehyde + 6-hydroxymethyl dihydropterin in the cytosol. 2-amino-4-hydroxy-6-(D-erythro-1,2,3-trihydroxypropyl)-7,8-dihydropteridine glycolaldehyde-lyase (EC 4.1.2.25), no gene assigned.
Subsystem: 6-hydroxymethyl-dihydropterin diphosphate biosynthesis III (Chlamydia)

- H+ + L-Lysine -> CO2 + Cadaverine in the cytosol. L-lysine carboxy-lyase (cadaverine-forming) (EC 4.1.1.18), encoded by SGB_006__k141_19397_3.
Subsystem: desferrioxamine E biosynthesis

- H+ + L-Lysine -> CO2 + Cadaverine in the cytosol. L-lysine carboxy-lyase (cadaverine-forming) (EC 4.1.1.18), encoded by SGB_006__k141_19397_3.
Subsystem: desferrioxamine B biosynthesis

- H+ + L-Lysine -> CO2 + Cadaverine in the cytosol. L-lysine carboxy-lyase (cadaverine-forming) (EC 4.1.1.18), encoded by SGB_006__k141_19397_3.
Subsystem: bisucaberin biosynthesis

- H+ + L-Lysine -> CO2 + Cadaverine in the cytosol. L-lysine carboxy-lyase (cadaverine-forming) (EC 4.1.1.18), encoded by SGB_006__k141_19397_3.
- Cadaverine + S-Adenosylmethioninamine <-> H+ + 5-Methylthioadenosine + Aminopropylcadaverine in the cytosol. S-adenosylmethioninamine:cadaverine 3-aminopropyltransferase (EC 2.5.1.16), encoded by SGB_006__k141_44263_7.
Subsystem: aminopropylcadaverine biosynthesis

- H+ + L-Lysine -> CO2 + Cadaverine in the cytosol. L-lysine carboxy-lyase (cadaverine-forming) (EC 4.1.1.18), encoded by SGB_006__k141_19397_3.
Subsystem: PWY0-1601

- NADP + CoA + Glyoxalate <-> NADPH + Oxalyl-CoA in the cytosol. Glyoxylate:NADP+ oxidoreductase (CoA-oxalylating) (EC 1.2.1.17), encoded by SGB_006__k141_37821_2.
- NAD + Formate -> CO2 + NADH in the cytosol. Formate:NAD+ oxidoreductase (EC 1.17.1.9), encoded by SGB_006__k141_10889_4 or SGB_006__k141_12104_3 or SGB_006__k141_32671_4.
Subsystem: oxalate degradation III

- H2O + Acetyl-CoA + Glyoxalate -> H+ + CoA + L-Malate in the cytosol. acetyl-CoA:glyoxylate C-acetyltransferase (thioester-hydrolysing, carboxymethyl-forming) (EC 2.3.3.9), encoded by SGB_006__k141_8032_1.
Subsystem: glycolate and glyoxylate degradation II

- ATP + L-Aspartate <-> ADP + 4-Phospho-L-aspartate in the cytosol. ATP:L-aspartate 4-phosphotransferase (EC 2.7.2.4), encoded by SGB_006__k141_24474_1 or SGB_006__k141_37487_6 or SGB_006__k141_37740_2.
- Phosphate + NADP + L-Aspartate4-semialdehyde <-> H+ + NADPH + 4-Phospho-L-aspartate in the cytosol. L-Aspartate-4-semialdehyde:NADP+ oxidoreductase (phosphorylating) (EC 1.2.1.11), encoded by SGB_006__k141_39904_3.
Subsystem: spermidine biosynthesis II

- ATP + L-Aspartate <-> ADP + 4-Phospho-L-aspartate in the cytosol. ATP:L-aspartate 4-phosphotransferase (EC 2.7.2.4), encoded by SGB_006__k141_24474_1 or SGB_006__k141_37487_6 or SGB_006__k141_37740_2.
- Phosphate + NADP + L-Aspartate4-semialdehyde <-> H+ + NADPH + 4-Phospho-L-aspartate in the cytosol. L-Aspartate-4-semialdehyde:NADP+ oxidoreductase (phosphorylating) (EC 1.2.1.11), encoded by SGB_006__k141_39904_3.
Subsystem: PWY-6559-2

- ATP + L-Aspartate <-> ADP + 4-Phospho-L-aspartate in the cytosol. ATP:L-aspartate 4-phosphotransferase (EC 2.7.2.4), encoded by SGB_006__k141_24474_1 or SGB_006__k141_37487_6 or SGB_006__k141_37740_2.
- Phosphate + NADP + L-Aspartate4-semialdehyde <-> H+ + NADPH + 4-Phospho-L-aspartate in the cytosol. L-Aspartate-4-semialdehyde:NADP+ oxidoreductase (phosphorylating) (EC 1.2.1.11), encoded by SGB_006__k141_39904_3.
Subsystem: grixazone biosynthesis

- ATP + L-Aspartate <-> ADP + 4-Phospho-L-aspartate in the cytosol. ATP:L-aspartate 4-phosphotransferase (EC 2.7.2.4), encoded by SGB_006__k141_24474_1 or SGB_006__k141_37487_6 or SGB_006__k141_37740_2.
- Phosphate + NADP + L-Aspartate4-semialdehyde <-> H+ + NADPH + 4-Phospho-L-aspartate in the cytosol. L-Aspartate-4-semialdehyde:NADP+ oxidoreductase (phosphorylating) (EC 1.2.1.11), encoded by SGB_006__k141_39904_3.
Subsystem: L-methionine biosynthesis IV

- ATP + L-Aspartate <-> ADP + 4-Phospho-L-aspartate in the cytosol. ATP:L-aspartate 4-phosphotransferase (EC 2.7.2.4), encoded by SGB_006__k141_24474_1 or SGB_006__k141_37487_6 or SGB_006__k141_37740_2.
- Phosphate + NADP + L-Aspartate4-semialdehyde <-> H+ + NADPH + 4-Phospho-L-aspartate in the cytosol. L-Aspartate-4-semialdehyde:NADP+ oxidoreductase (phosphorylating) (EC 1.2.1.11), encoded by SGB_006__k141_39904_3.
Subsystem: cremeomycin biosynthesis

- ATP + NH3 + L-Aspartate -> PPi + 2 H+ + AMP + L-Asparagine in the cytosol. L-Aspartate:ammonia ligase (AMP-forming) (EC 6.3.5.4), encoded by SGB_006__k141_4461_4.
- H2O + ATP + L-Glutamine + L-Aspartate -> PPi + 2 H+ + AMP + L-Glutamate + L-Asparagine in the cytosol. L-aspartate:L-glutamine amido-ligase (AMP-forming) (EC 6.3.5.4), encoded by SGB_006__k141_4461_4.
Subsystem: L-asparagine biosynthesis I

- ATP + NH3 + L-Aspartate -> PPi + 2 H+ + AMP + L-Asparagine in the cytosol. L-Aspartate:ammonia ligase (AMP-forming) (EC 6.3.5.4), encoded by SGB_006__k141_4461_4.
Subsystem: L-asparagine biosynthesis II

- H2O + L-Asparagine -> NH3 + L-Aspartate in the cytosol. L-Asparagine amidohydrolase (EC 3.5.1.38, 3.5.1.1), encoded by SGB_006__k141_49558_1 or SGB_006__k141_4101_6.
Subsystem: PWY-8402

- L-Aspartate -> NH3 + Fumarate in the cytosol. L-Aspartate ammonia-lyase (EC 4.3.1.1), encoded by SGB_006__k141_49558_1 or SGB_006__k141_39659_13 or SGB_006__k141_4101_6 or SGB_006__k141_5049_6.
Subsystem: PWY-8419

- ATP + Glycine + gamma-Glutamylcysteine -> Phosphate + H+ + ADP + GSH in the cytosol. gamma-L-Glutamyl-L-cysteine:glycine ligase (ADP-forming) (EC 6.3.2.3), encoded by SGB_006__k141_22157_8.
Subsystem: glutathione biosynthesis

- ATP + Glycine + gamma-Glutamylcysteine -> Phosphate + H+ + ADP + GSH in the cytosol. gamma-L-Glutamyl-L-cysteine:glycine ligase (ADP-forming) (EC 6.3.2.3), encoded by SGB_006__k141_22157_8.
Subsystem: ophthalmate biosynthesis